Glutathione metabolism in Salmonella enterica subsp enterica serovar 4512i str CVM23701
Subsystem of AGORA2 Salmonella enterica subsp enterica serovar 4512i str CVM23701, a genome-scale metabolic model of Salmonella enterica subsp enterica serovar 4512i str CVM23701, version 2.01. It holds 13 reactions and 23 genes.

1. Alanyl Aminopeptidase (Cys-Gly) (AMPTASECG), EC 3.4.11.1, 3.4.11.2, 3.4.11.23, 3.4.13.-, 3.4.13.18
   L-cysteinylglycine + Water => L-cysteine + Glycine  (cytosol)
   Genes: (WP_001018214.1 or SE451236_RS07145) or SE451236_RS05425 or SE451236_RS11250 or SE451236_RS07675 or SE451236_RS10345 or (WP_000133541.1 or SE451236_RS19060) or (SE451236_RS05610 or SE451236_RS10345)
   Rhea 28786; KEGG R00899; MetaNetX MNXR95828

2. Gamma-Glutamylcysteine Synthetase (GLUCYS), EC 6.3.2.2
   ATP + L-cysteine + L-glutamate => ADP + gamma-L-Glutamyl-L-cysteine + proton + hydrogenphosphate  (cytosol)
   Genes: SE451236_RS20345 or WP_000611821.1
   Rhea 13288; KEGG R00894; MetaNetX MNXR100074

3. Glutathione Synthetase (GTHS), EC 6.3.2.3
   ATP + gamma-L-Glutamyl-L-cysteine + Glycine => ADP + Reduced glutathione + proton + hydrogenphosphate  (cytosol)
   Genes: WP_000593248.1 or SE451236_RS21760
   Rhea 13560; KEGG R00497; MetaNetX MNXR100450

4. Glutathione: 15-HPETE oxidoreductase (GOR)
   15(S)-HPETE(1-) + 2 Reduced glutathione <=> Oxidized glutathione + Water + (15S)-15-Hydroxy-5,8,11-cis-13-trans-eicosatetraenoate  (cytosol)
   Genes: WP_001181565.1 or SE451236_RS12730

5. glutathione disulfide reductase (GTHRD), EC 1.8.1.7
   2 Reduced glutathione + Nicotinamide adenine dinucleotide phosphate <=> Oxidized glutathione + proton + Nicotinamide adenine dinucleotide phosphate - reduced  (cytosol)
   Genes: SE451236_RS02915
   MetaNetX MNXR2826

6. Glutathione Peroxidase (GTHP), EC 1.11.1.9
   2 Reduced glutathione + Hydrogen peroxide => Oxidized glutathione + 2 Water  (cytosol)
   Genes: (SE451236_RS12730 or WP_001181565.1) or (WP_001181565.1 or SE451236_RS12730)
   MetaNetX MNXR2828

7. Glutathione:poly(4-glutamyl-cysteinyl)glycine 4-glutamylcysteinyltransferase (PGCGGCT)
   (gamma-Glutamylcysteine)n-glycine + Reduced glutathione <=> [Glu(-Cys)]n+1-Gly + Glycine  (cytosol)
   Genes: WP_000805096.1

8. (5-L-Glutamyl)-L-Amino-Acid 5-Glutamyltransferase (Cyclizing) (r0568), EC 2.3.2.4
   gamma-L-Glutamyl-L-cysteine => 5-oxoprolinate + L-cysteine  (cytosol)
   Genes: WP_001219167.1
   KEGG R02743; MetaNetX MNXR105350

9. 5-Oxoproline Amidohydrolase (ATP-Hydrolysing) (Ir) (OPAHir), EC 3.5.2.9
   5-oxoprolinate + ATP + 2 Water => ADP + L-glutamate + proton + hydrogenphosphate  (cytosol)
   Genes: WP_000105550.1 or SE451236_RS21675
   MetaNetX MNXR33124

10. (5-Glutamyl)-peptide:amino-acid 5-glutamyltransferase (5GLUP5T1), EC 2.3.2.2
   L-3-Cyanoalanine + L-glutamate + proton <=> gamma-Glutamyl-beta-cyanoalanine + Water  (cytosol)
   Genes: SE451236_RS03145
   MetaNetX MNXR74185

11. (5-Glutamyl)-peptide:amino-acid 5-glutamyltransferase (5GLUP5T2), EC 2.3.2.2
   L-3-Cyanoalanine + L-glutamate + 2 proton => gamma-Glutamyl-3-aminopropiononitrile + Carbon dioxide + Water  (cytosol)
   Genes: SE451236_RS03145
   MetaNetX MNXR79647

12. Gamma-glutamyltransferase (GGTA), EC 2.3.2.2
   L-cysteinylglycine + L-glutamate => Reduced glutathione + Water  (cytosol)
   Genes: SE451236_RS03145
   MetaNetX MNXR31648

13. trypanothione:hydroperoxide oxidoreductase (TPTHOR)
   N1,N8-Bis(glutathionyl)spermidine + Hydroperoxide <=> Water + ROH + Trypanothione disulfide  (cytosol)
   Genes: WP_001068686.1 or WP_000152297.1

Genes: SE451236_RS03145, WP_001018214.1, SE451236_RS07145, SE451236_RS05425, SE451236_RS11250, SE451236_RS07675, SE451236_RS10345, WP_000133541.1, SE451236_RS19060, SE451236_RS05610, SE451236_RS20345, WP_000611821.1, WP_001181565.1, SE451236_RS12730, SE451236_RS02915, WP_000593248.1, SE451236_RS21760, WP_000105550.1, SE451236_RS21675, WP_000805096.1, WP_001068686.1, WP_000152297.1, WP_001219167.1